One subsystem of phaeogem Ectocarpus sp2 MALE, a genome-scale metabolic model of Ectocarpus: 5 reactions and 18 genes.

1. ATP:D-glucose 6-phosphotransferase
   D-glucopyranose + ATP => D-glucopyranose 6-phosphate + ADP + H+  (cytosol)
   Genes: (Ecto_sp2_M_contig4908_11258_1) or (Ecto_sp2_M_contig2671_7387_1) or (Ecto_sp2_M_contig932_16252_1) or (Ecto_sp2_M_contig1446_3087_1) or (Ecto_sp2_M_contig8246_15231_1) or (Ecto_sp2_M_contig6449_13345_1) or (Ecto_sp2_M_contig2671_7387_1 and Ecto_sp2_M_contig4908_11258_1)

2. 2-amino-2-deoxy-D-glucose-6-phosphate aminohydrolase (ketol isomerizing)
   α-D-glucosamine 6-phosphate + H2O <=> β-D-fructofuranose 6-phosphate + ammonium  (cytosol)
   Genes: predicted_C_australica_Contig_10184_1_1_vs_Ecto-sp2_M_contig20328

3. beta-D-Glucose 6-phosphate ketol-isomerase
   α-D-glucose 6-phosphate <=> β-D-fructofuranose 6-phosphate  (cytosol)
   Genes: (Ecto_sp2_M_contig8525_15536_1) or (Ecto_sp2_M_contig5460_12044_1)

4. N-Acetyl-D-glucosamine 1-phosphate 1,6-phosphomutase
   N-acetyl-D-glucosamine 6-phosphate <=> N-acetyl-α-D-glucosamine 1-phosphate  (cytosol)
   Genes: (Ecto_sp2_M_contig6407_13285_1) or (Ecto_sp2_M_contig5573_12204_1) or (Ecto_sp2_M_contig4942_11308_1) or (Ecto_sp2_M_contig6407_13285_1 and Ecto_sp2_M_contig4669_10893_1) or (Ecto_sp2_M_contig6594_13526_1) or (Ecto_sp2_M_contig6407_13285_1 and Ecto_sp2_M_contig6594_13526_1 and Ecto_sp2_M_contig4669_10893_1)

5. UTP:N-acetyl-alpha-D-glucosamine-1-phosphate uridylyltransferase
   UTP + N-acetyl-α-D-glucosamine 1-phosphate + H+ => UDP-N-acetyl-α-D-glucosamine + diphosphate  (cytosol)
   Genes: (Ecto_sp2_M_contig10481_385_1) or (Ecto_sp2_M_contig11295_1003_1) or (Ecto_sp2_M_contig1288_2108_1) or (Ecto_sp2_M_contig755_14570_1)

Subsystem: UDP-N-acetyl-D-galactosamine biosynthesis II